One subsystem of SRR22360819_bin.4 (ParkinsonLab/Chicken_microbiome), a genome-scale metabolic model of an organism or community that the file does not name: 4 reactions and 2 genes.

1. 3beta-hydroxysteroid dehydrogenase, EC 1.1.1.391
   H+ + NADH + (5beta,7alpha,12alpha)-7,12-dihydroxy-3-oxocholan-24-oate <=> NAD + (3beta,5beta,7alpha,12alpha)-3,7,12-trihydroxycholan-24-oate  (cytosol)
   Genes: k141_174470_8438_7659 or k141_82305_12319_11540

2. 3beta-hydroxycholanate 3-dehydrogenase (NAD+) forming isoLCA, EC 1.1.1.391
   NAD + Isolithocholate <=> H+ + NADH + 3-Oxo-5beta-cholanate  (cytosol)
   Genes: k141_174470_8438_7659 or k141_82305_12319_11540

3. 3beta-hydroxycholanate 3-dehydrogenase (NAD+) forming isoDCA, EC 1.1.1.391
   NAD + 3beta,12alpha-dihydroxy-5beta-cholan-24-oate <=> H+ + NADH + (5beta,12alpha)-12-hydroxy-3-oxocholan-24-oate  (cytosol)
   Genes: k141_174470_8438_7659 or k141_82305_12319_11540

4. 3-beta hydroxysteroid dehydrogenase, NAD+ dependent, EC 1.1.1.391
   H+ [cytosol] + NADH [cytosol] + (5beta,7alpha,12alpha)-7,12-dihydroxy-3-oxocholan-24-oate [extracellular space] <=> NAD [cytosol] + (3beta,5beta,7alpha,12alpha)-3,7,12-trihydroxycholan-24-oate [extracellular space]
   Genes: k141_174470_8438_7659 or k141_82305_12319_11540

Subsystem: bile acids 3-O-epimerization